1285.5 (emmamglass/ProbioticsAndWomensHealth): Valine, leucine and isoleucine degradation
Organism: Staphylococcus intermedius
18 reactions and 14 genes.
The model file names no subsystems; reactions are grouped by the subsystem or pathway that their identifiers have in BiGG, VMH, KEGG or MetaCyc, so a group may be only a fragment of its pathway.
The model names genes by KEGG entries, such as rhj:HZY79_16025. These are probably homologs, not this organism's own genes.

1. 3-Hydroxy-2-methylpropanoate:NAD+ oxidoreductase (rxn35544_c), EC 1.1.1.31, 1.1.1.35
   (2R)-3-hydroxy-2-methylpropanoate + NAD ⇌ (2S)-2-methyl-3-oxopropanoate + NADH + H+  (cytosol)
   Genes: rhj:HZY79_16025

2. Methylmalonate-Semialdehyde Dehydrogenase (Acylating) (rxn35548_c), EC 1.2.1.27
   NAD + CoA + (2S)-2-methyl-3-oxopropanoate ⇌ NADH + CO2 + Propionyl-CoA  (cytosol)
   Genes: sdp:NCTC12225_00250

3. Acetyl-Coa C-Acyltransferase (rxn33120_c), EC 2.3.1.16, 2.3.1.9
   2-Methylacetoacetyl-CoA + CoA ⇌ Acetyl-CoA + Propionyl-CoA  (cytosol)
   Genes: sdp:NCTC12225_00209

4. (S)-3-Hydroxyisobutyryl-CoA hydro-lyase (rxn02949_c), EC 4.2.1.17
   Methacrylyl-CoA + H2O ⇌ (S)-3-Hydroxyisobutyryl-CoA  (cytosol)
   Genes: dex:HWD60_13890

5. Enoyl-Coa Hydratase, 3-Hydroxyisovaleryl-Coa Forming (rxn35541_c), EC 4.2.1.17
   Dimethylacryloyl-CoA + H2O ⇌ 3-Hydroxyisovaleryl-CoA  (cytosol)
   Genes: dex:HWD60_13890

6. Unsaturated Acyl-Coa Hydratase (rxn37861_c), EC 4.2.1.17
   2-methyl-3-hydroxy-butyryl-CoA ⇌ Tiglyl-CoA + H2O  (cytosol)
   Genes: dex:HWD60_13890

7. L-3-Amino-isobutanoate:2-oxoglutarate aminotransferase (rxn02926_c), EC 2.6.1.22
   L-3-Amino-isobutyrate + 2-Oxoglutarate ⇌ L-Glutamate + 3-Oxo-2-methylpropanoate  (cytosol)
   Genes: scv:A4G25_08360

8. Valine Transaminase (rxn38055_c), EC 2.6.1.42, 2.6.1.6
   2-Oxoglutarate + L-Valine ⇌ L-Glutamate + 3-Methyl-2-oxobutanoate  (cytosol)
   Genes: sdp:NCTC12225_02437

9. Isoleucine Transaminase (rxn38053_c), EC 2.6.1.42
   2-Oxoglutarate + L-Isoleucine ⇌ L-Glutamate + 3MOP  (cytosol)
   Genes: sdp:NCTC12225_02437

10. BRANCHED-CHAINAMINOTRANSFERLEU-RXN (rxn38054_c), EC 2.6.1.42, 2.6.1.6, 2.6.1.67
   2-Oxoglutarate + L-Leucine ⇌ L-Glutamate + 4MOP  (cytosol)
   Genes: sdp:NCTC12225_02437

11. 3-methyl-2-oxobutanoate dehydrogenase, 4-Methyl-2-oxopentanoate transforming (rxn35554_c), EC 1.2.4.4
   4MOP + TPP + H+ ⇌ 3-Methyl-1-hydroxybutyl-TPP + CO2  (cytosol)
   Genes: sdp:NCTC12225_01498 or sdp:NCTC12225_01499 or sta:STHERM_c19760

12. L-leucine:NAD+ oxidoreductase(deaminating) (rxn00804_c), EC 1.4.1.9
   L-Leucine + H2O + NAD ⇌ 4MOP + NADH + NH3 + H+  (cytosol)
   Genes: ssd:SPSINT_2096

13. 3-methyl-2-oxobutanoate dehydrogenase, 3-Methyl-2-oxopentanoate transforming (rxn35553_c), EC 1.2.4.4
   3MOP + TPP + H+ ⇌ 2-Methyl-1-hydroxybutyl-TPP + CO2  (cytosol)
   Genes: sdp:NCTC12225_01498 or sdp:NCTC12225_01499 or sta:STHERM_c19760

14. 3-methyl-2-oxobutanoate dehydrogenase (rxn35549_c), EC 1.2.4.4
   TPP + H+ + 3-Methyl-2-oxobutanoate ⇌ CO2 + 2-Methyl-1-hydroxypropyl-TPP  (cytosol)
   Genes: sdp:NCTC12225_01498 or sdp:NCTC12225_01499 or sta:STHERM_c19760

15. 3-methyl-2-oxobutanoate dehydrogenase, 2-Methyl-1-hydroxypropyl-ThPP transforming (rxn35551_c), EC 1.2.4.4
   2-Methyl-1-hydroxypropyl-TPP + Lipoamide ⇌ TPP + S-(2-Methylpropionyl)-dihydrolipoamide  (cytosol)
   Genes: sdp:NCTC12225_01498 or sdp:NCTC12225_01499 or sta:STHERM_c19760

16. Dihydrolipoyllysine-Residue (2-Methylpropanoyl)Transferase, Isobutyryl-Coa Forming (rxn35538_c), EC 2.3.1.168
   CoA + S-(2-Methylpropionyl)-dihydrolipoamide ⇌ Isobutyryl-CoA + Dihydrolipoamide  (cytosol)
   Genes: sdp:NCTC12225_01500

17. L-Valine:NAD+ oxidoreductase(deaminating) (rxn01045_c), EC 1.4.1.-, 1.4.1.23, 1.4.1.9
   L-Valine + H2O + NAD ⇌ NADH + NH3 + H+ + 3-Methyl-2-oxobutanoate  (cytosol)
   Genes: ssd:SPSINT_2096

18. (S)-Methylmalonate semialdehyde:NAD+ oxidoreductase (rxn32720_c), EC 1.2.1.3
   H2O + NAD + 3-Oxo-2-methylpropanoate ⇌ Methylmalonate + NADH + 2 H+  (cytosol)
   Genes: ssd:SPSINT_1785 or ssd:SPSINT_1673 or sdp:NCTC12225_00457

Genes: rhj:HZY79_16025, sdp:NCTC12225_01498, sdp:NCTC12225_01499, sta:STHERM_c19760, sdp:NCTC12225_00250, ssd:SPSINT_1785, ssd:SPSINT_1673, sdp:NCTC12225_00457, sdp:NCTC12225_01500, dex:HWD60_13890, scv:A4G25_08360, ssd:SPSINT_2096, sdp:NCTC12225_02437, sdp:NCTC12225_00209